# Terpenoid backbone biosynthesis - Paenibacillus sp. 32O-W
KEGG pathway pow00900
Organism: Paenibacillus sp. 32O-W (Prokaryotes > Bacteria > Bacilli > Paenibacillus)
Projected from a reference pathway through KEGG orthologs, so not all of it need apply to this organism.
Class: Metabolism > Metabolism of terpenoids and polyketides

Terpenoids, also known as isoprenoids, are a large class of natural products consisting of isoprene (C5) units. There are two biosynthetic pathways, the mevalonate pathway and the non-mevalonate pathway or the MEP/DOXP pathway, for the terpenoid building blocks: isopentenyl diphosphate (IPP) and dimethylallyl diphosphate (DMAPP). The action of prenyltransferases then generates higher-order building blocks: geranyl diphosphate (GPP), farsenyl diphosphate (FPP), and geranylgeranyl diphosphate (GGPP), which are the precursors of monoterpenoids (C10), sesquiterpenoids (C15), and diterpenoids (C20), respectively. Condensation of these building blocks gives rise to the precursors of sterols (C30) and carotenoids (C40). The MEP/DOXP pathway is absent in higher animals and fungi, but in green plants the MEP/DOXP and mevalonate pathways co-exist in separate cellular compartments. The MEP/DOXP pathway, operating in the plastids, is responsible for the formation of essential oil monoterpenes and linalyl acetate, some sesquiterpenes, diterpenes, and carotenoids and phytol. The mevalonate pathway, operating in the cytosol, gives rise to triterpenes, sterols, and most sesquiterpenes.

C5 isoprenoid biosynthesis, non-mevalonate pathway (module M00096, complete in this genome):
(1) D-Glyceraldehyde 3-phosphate + Pyruvate <=> 1-Deoxy-D-xylulose 5-phosphate. Pyruvate + D-Glyceraldehyde 3-phosphate <=> 1-Deoxy-D-xylulose 5-phosphate + CO2 (R05636, EC 2.2.1.7). Catalysed by 1-deoxy-D-xylulose-5-phosphate synthase: IJ21_29990.
(2) 1-Deoxy-D-xylulose 5-phosphate => 2-C-Methyl-D-erythritol 4-phosphate. 2-C-Methyl-D-erythritol 4-phosphate + NADP+ <=> 1-Deoxy-D-xylulose 5-phosphate + NADPH + H+ (R05688, EC 1.1.1.267). Catalysed by 1-deoxy-D-xylulose-5-phosphate reductoisomerase: IJ21_21870.
(3) 2-C-Methyl-D-erythritol 4-phosphate => 4-(Cytidine 5'-diphospho)-2-C-methyl-D-erythritol. 2-C-Methyl-D-erythritol 4-phosphate + CTP <=> 4-(Cytidine 5'-diphospho)-2-C-methyl-D-erythritol + Diphosphate (R05633, EC 2.7.7.60). Catalysed by 2-C-methyl-D-erythritol 4-phosphate cytidylyltransferase: IJ21_07210.
(4) 4-(Cytidine 5'-diphospho)-2-C-methyl-D-erythritol => 2-Phospho-4-(cytidine 5'-diphospho)-2-C-methyl-D-erythritol. 4-(Cytidine 5'-diphospho)-2-C-methyl-D-erythritol + ATP <=> 2-Phospho-4-(cytidine 5'-diphospho)-2-C-methyl-D-erythritol + ADP (R05634, EC 2.7.1.148). Catalysed by 4-diphosphocytidyl-2-C-methyl-D-erythritol kinase: IJ21_03210.
(5) 2-Phospho-4-(cytidine 5'-diphospho)-2-C-methyl-D-erythritol => 2-C-Methyl-D-erythritol 2,4-cyclodiphosphate. 2-Phospho-4-(cytidine 5'-diphospho)-2-C-methyl-D-erythritol <=> 2-C-Methyl-D-erythritol 2,4-cyclodiphosphate + CMP (R05637, EC 4.6.1.12). Catalysed by 2-C-methyl-D-erythritol 2,4-cyclodiphosphate synthase: IJ21_07220.
(6) 2-C-Methyl-D-erythritol 2,4-cyclodiphosphate => 1-Hydroxy-2-methyl-2-butenyl 4-diphosphate. 2-C-Methyl-D-erythritol 2,4-cyclodiphosphate + 2 Reduced ferredoxin <=> 1-Hydroxy-2-methyl-2-butenyl 4-diphosphate + H2O + 2 Oxidized ferredoxin (R08689, EC 1.17.7.1). Catalysed by (E)-4-hydroxy-3-methylbut-2-enyl-diphosphate synthase: IJ21_15630. Alternatively: 1-Hydroxy-2-methyl-2-butenyl 4-diphosphate + H2O + Oxidized flavodoxin <=> 2-C-Methyl-D-erythritol 2,4-cyclodiphosphate + Reduced flavodoxin (R10859, EC 1.17.7.3). Catalysed by (E)-4-hydroxy-3-methylbut-2-enyl-diphosphate synthase: IJ21_15630.
(7) 1-Hydroxy-2-methyl-2-butenyl 4-diphosphate => Isopentenyl diphosphate. 1-Hydroxy-2-methyl-2-butenyl 4-diphosphate + 2 Reduced ferredoxin + 2 H+ <=> Isopentenyl diphosphate + 2 Oxidized ferredoxin + H2O (R05884, EC 1.17.7.4). Catalysed by 4-hydroxy-3-methylbut-2-en-1-yl diphosphate reductase: IJ21_14140.
(8) Isopentenyl diphosphate <=> Dimethylallyl diphosphate (R01123, EC 5.3.3.2). Catalysed by isopentenyl-diphosphate Delta-isomerase: IJ21_15080.

C10-C20 isoprenoid biosynthesis, bacteria (module M00364, complete in this genome):
(1) Dimethylallyl diphosphate + Isopentenyl diphosphate => Geranyl diphosphate. Dimethylallyl diphosphate + Isopentenyl diphosphate <=> Diphosphate + Geranyl diphosphate (R01658, EC 2.5.1.1). Catalysed by geranylgeranyl diphosphate synthase, type II: IJ21_30000.
(2) Geranyl diphosphate + Isopentenyl diphosphate => trans,trans-Farnesyl diphosphate. Geranyl diphosphate + Isopentenyl diphosphate <=> Diphosphate + trans,trans-Farnesyl diphosphate (R02003, EC 2.5.1.10). Catalysed by geranylgeranyl diphosphate synthase, type II: IJ21_30000.
(3) trans,trans-Farnesyl diphosphate + Isopentenyl diphosphate => Geranylgeranyl diphosphate. trans,trans-Farnesyl diphosphate + Isopentenyl diphosphate <=> Diphosphate + Geranylgeranyl diphosphate (R02061, EC 2.5.1.29). Catalysed by geranylgeranyl diphosphate synthase, type II: IJ21_30000.

Further reactions:
trans-Anhydromevalonate 5-phosphate => Isopentenyl phosphate. trans-Anhydromevalonate 5-phosphate <=> Isopentenyl phosphate + CO2 (R12895, EC 4.1.1.126). Catalysed by flavin prenyltransferase: IJ21_23680.
1-Hydroxy-2-methyl-2-butenyl 4-diphosphate => Dimethylallyl diphosphate. Dimethylallyl diphosphate + 2 Oxidized ferredoxin + H2O <=> 1-Hydroxy-2-methyl-2-butenyl 4-diphosphate + 2 Reduced ferredoxin + 2 H+ (R08210, EC 1.17.7.4). Catalysed by 4-hydroxy-3-methylbut-2-en-1-yl diphosphate reductase: IJ21_14140.
trans,trans-Farnesyl diphosphate => di-trans,poly-cis-Undecaprenyl diphosphate. trans,trans-Farnesyl diphosphate + 8 Isopentenyl diphosphate <=> di-trans,poly-cis-Undecaprenyl diphosphate + 8 Diphosphate (R06447, EC 2.5.1.31). Catalysed by undecaprenyl diphosphate synthase: IJ21_21850.
trans,trans-Farnesyl diphosphate => all-trans-Heptaprenyl diphosphate. trans,trans-Farnesyl diphosphate + 4 Isopentenyl diphosphate <=> all-trans-Heptaprenyl diphosphate + 4 Diphosphate (R09247, EC 2.5.1.30). Catalysed by heptaprenyl diphosphate synthase component 1: IJ21_23650; heptaprenyl diphosphate synthase component 2: IJ21_23700.

Modules complete in this genome:
C10-C20 isoprenoid biosynthesis, bacteria (M00364)
C5 isoprenoid biosynthesis, non-mevalonate pathway (M00096)
